One subsystem of Path2Models BMID000000142424, a genome-scale metabolic model of Nitrososphaera gargensis (strain Ga9.2): 2 reactions and 3 genes.
The model assigns no subsystems; reactions are grouped by the KEGG pathway of their KEGG reaction, so a group may be only a fragment of its pathway. Arrows are two-way because the pipeline did not curate directions.

- CoA + acetoacetyl-CoA(4-) ⇌ 2 acetyl-CoA(4-) in the intracellular. Acetyl-CoA:acetyl-CoA C-acetyltransferase (EC 2.3.1.16, 2.3.1.9), encoded by NGAR_RS00085 or NGAR_RS08160.
- H2O + crotonoyl-CoA(4-) ⇌ (S)-3-hydroxybutanoyl-CoA(4-) in the intracellular. (S)-3-Hydroxybutanoyl-CoA hydro-lyase (EC 4.2.1.-, 4.2.1.116, 4.2.1.17, 4.2.1.55), encoded by NGAR_RS10290.

Subsystem: Lysine degradation